5-aminoimidazole ribonucleotide biosynthesis I in an organism or community that the file does not name
Subsystem of 4_gapfilling_aucome (AuReMe/MeneVal), a genome-scale metabolic model of an organism or community that the file does not name. It holds 5 reactions and 5 genes.

1. Phosphoribosylamine--glycine ligase (GLYRIBONUCSYN-RXN)
   glycine + 5-phospho-β-D-ribosylamine + ATP → H+ + ADP + phosphate + N1-(5-phospho-β-D-ribosyl)glycinamide  (cytosol)
   Genes: c4963

2. Phosphoribosylglycinamide formyltransferase (GART-RXN)
   N1-(5-phospho-β-D-ribosyl)glycinamide + an N10-formyltetrahydrofolate ⇌ a tetrahydrofolate + N2-formyl-N1-(5-phospho-β-D-ribosyl)glycinamide + H+  (cytosol)
   Genes: (c3018) or (c4963)

3. Phosphoribosylformylglycinamidine synthase (FGAMSYN-RXN)
   ATP + L-glutamine + N2-formyl-N1-(5-phospho-β-D-ribosyl)glycinamide + H2O → H+ + L-glutamate + ADP + phosphate + 2-(formamido)-N1-(5-phospho-β-D-ribosyl)acetamidine  (cytosol)
   Genes: c3080

4. Phosphoribosylformylglycinamidine cyclo-ligase (AIRS-RXN)
   2-(formamido)-N1-(5-phospho-β-D-ribosyl)acetamidine + ATP → H+ + ADP + phosphate + 5-amino-1-(5-phospho-β-D-ribosyl)imidazole  (cytosol)
   Genes: c3017

5. Amidophosphoribosyltransferase (PRPPAMIDOTRANS-RXN)
   5-phospho-β-D-ribosylamine + L-glutamate + diphosphate ⇌ 5-phospho-α-D-ribose 1-diphosphate + L-glutamine + H2O  (cytosol)
   Genes: c2856

Genes: c3017, c3080, c3018, c4963, c2856